Sulfur cycle - Chryseobacterium nepalense
KEGG pathway cnp01320
Organism: Chryseobacterium nepalense (Prokaryotes > Bacteria > Bacteroidota > Chryseobacterium)
Genes are placed on KEGG's reference pathway by orthology. The organism may not use every step.
Class: Pathway map

[Reactions]
* Sulfate => Adenylyl sulfate. ATP + Sulfate <=> Diphosphate + Adenylyl sulfate (R00529, EC 2.7.7.4). Catalysed by sulfate adenylyltransferase subunit 1: M0D58_17715; sulfate adenylyltransferase subunit 2: cysD (M0D58_17710).
* 3'-Phosphoadenylyl sulfate => Sulfite. Thioredoxin + 3'-Phosphoadenylyl sulfate <=> Thioredoxin disulfide + Sulfite + Adenosine 3',5'-bisphosphate (R02021, EC 1.8.4.8). Catalysed by phosphoadenosine phosphosulfate reductase: M0D58_17705.
